AGORA2 Escherichia coli KTE43: Nitrogen metabolism
Organism: Escherichia coli KTE43
4 reactions and 4 genes.

- H2O + NAD+ + Ammonium <-> 2 H+ + Hydroxylamine + NADH in the cytosol. NADH:hydroxylamine oxidoreductase, encoded by WP_000458845.1 or WGG_RS18300.
- NADH + 2 Nitric oxide + 2 O2 -> H+ + NAD+ + 2 Nitrate in the cytosol. nitric oxide dioxygenase (EC 1.14.12.17), encoded by 1169360.3.2732_88.peg. MetaNetX MNXR3849.
- NADPH + 2 Nitric oxide + 2 O2 -> H+ + NADP+ + 2 Nitrate in the cytosol. nitric oxide dioxygenase (EC 1.14.12.17), encoded by 1169360.3.2732_88.peg. MetaNetX MNXR3850.
- H2O + 2 H+ + (-)-Ureidoglycolate -> CO2 + glyoxylate + 2 Ammonium in the cytosol. Ureidoglycolate hydrolase (EC 3.5.3.19), encoded by WGG_RS20320. MetaNetX MNXR84388.

Genes: WP_000458845.1, WGG_RS18300, 1169360.3.2732_88.peg, WGG_RS20320